Gut microbiome atlas model msp_0760: Reactions with no subsystem (part 3 of 3)
Organism: Clostridium sp. 29 15 & CAG:265 (metagenomic species pangenome msp_0760)
440 reactions.

298. diacylglycerol kinase (n-C18:1) (rxn08300), EC 2.7.1.107
   ATP + 1,2-Diacyl-sn-glycerol dioctadec-11-enoyl -> ADP + 1,2-dioctadec-11-enoyl-sn-glycerol 3-phosphate  (cytosol)

299. enoyl-[acyl-carrier-protein] reductase (NADH) (n-C12:1) (rxn08386), EC 1.3.1.9
   NADH + H+ + trans-3-cis-5-dodecenoyl-[acyl-carrier protein] -> NAD + cis-dodec-5-enoyl-[acyl-carrier protein]  (cytosol)

300. enoyl-[acyl-carrier-protein] reductase (NADPH) (n-C12:1) (rxn08387), EC 1.3.1.10
   NADPH + H+ + trans-3-cis-5-dodecenoyl-[acyl-carrier protein] -> NADP + cis-dodec-5-enoyl-[acyl-carrier protein]  (cytosol)

301. enoyl-[acyl-carrier-protein] reductase (NADH) (n-C14:1) (rxn08390), EC 1.3.1.9
   NADH + H+ + trans-3-cis-7-myristoleoyl-[acyl-carrier protein] -> NAD + Tetradecenoyl-ACP  (cytosol)

302. enoyl-[acyl-carrier-protein] reductase (NADPH) (n-C14:1) (rxn08391), EC 1.3.1.10
   NADPH + H+ + trans-3-cis-7-myristoleoyl-[acyl-carrier protein] -> NADP + Tetradecenoyl-ACP  (cytosol)

303. enoyl-[acyl-carrier-protein] reductase (NADH) (n-C16:1) (rxn08394), EC 1.3.1.9
   NADH + H+ + trans-3-cis-9-palmitoleoyl-[acyl-carrier protein] -> NAD + Hexadecenoyl-ACP  (cytosol)

304. enoyl-[acyl-carrier-protein] reductase (NADPH) (n-C16:1) (rxn08395), EC 1.3.1.10
   NADPH + H+ + trans-3-cis-9-palmitoleoyl-[acyl-carrier protein] -> NADP + Hexadecenoyl-ACP  (cytosol)

305. enoyl-[acyl-carrier-protein] reductase (NADH) (n-C18:0) (rxn08396), EC 1.3.1.9
   NADH + H+ + trans-octadec-2-enoyl-[acyl-carrier protein] -> NAD + Octadecanoyl-ACP  (cytosol)

306. enoyl-[acyl-carrier-protein] reductase (NADPH) (n-C18:0) (rxn08397), EC 1.3.1.10
   NADPH + H+ + trans-octadec-2-enoyl-[acyl-carrier protein] -> NADP + Octadecanoyl-ACP  (cytosol)

307. enoyl-[acyl-carrier-protein] reductase (NADH) (n-C18:1) (rxn08398), EC 1.3.1.9
   NADH + H+ + trans-3-cis-11-vacceoyl-[acyl-carrier protein] -> NAD + Octadecenoyl-ACP  (cytosol)

308. enoyl-[acyl-carrier-protein] reductase (NADPH) (n-C18:1) (rxn08399), EC 1.3.1.10
   NADPH + H+ + trans-3-cis-11-vacceoyl-[acyl-carrier protein] -> NADP + Octadecenoyl-ACP  (cytosol)

309. 3-hydroxyacyl-CoA dehydratase (3-hydroxyoctadecanoyl-CoA) (rxn08413), EC 4.2.1.17
   H2O + (2E)-Octadecenoyl-CoA -> (S)-3-Hydroxyoctadecanoyl-CoA  (cytosol)

310. fatty-acid-CoA ligase (decanoate transport via vectoral Co-A coupling) (rxn08448), EC 6.2.1.3
   ATP + CoA + H+ + Decanoate -> PPi + AMP + Decanoyl-CoA  (cytosol)

311. fatty-acid-CoA ligase (hexanoate transport via vectoral Co-A coupling) (rxn08456), EC 6.2.1.3
   ATP + CoA + H+ + Hexanoate -> PPi + AMP + Hexanoyl-CoA  (cytosol)

312. fatty-acid-CoA ligase (octanoate transport via vectoral Co-A coupling) (rxn08457), EC 6.2.1.3
   ATP + CoA + H+ + octanoate -> PPi + AMP + Octanoyl-CoA  (cytosol)

313. Glycerophosphodiester phosphodiesterase (Glycerophosphoserine) (rxn08668), EC 3.1.4.46
   H2O + Glycerophosphoserine -> L-Serine + Glycerol-3-phosphate  (cytosol)

314. Phosphatidylserine syntase (Ecoli) (rxn10111), EC 2.7.8.8
   L-Serine + CDP-diacylglycerol -> CMP + phosphatidylserine (Ecoli)  (cytosol)

315. Phosphatidylserine decarboxylase (Ecoli) (rxn10110), EC 4.1.1.65
   H+ + phosphatidylserine (Ecoli) -> CO2 + Phosphatidylethanolamine (Ecoli)  (cytosol)

316. heptosyltransferase IV (LPS core synthesis) (rxn08713), EC 2.4.1.56
   ADP-L-glycero-D-manno-heptose + glucosyl-glucosyl-galactosyl-glucosyl-inner core oligosaccharide lipid A <-> ADP + core oligosaccharide lipid A  (cytosol)

317. Lysophospholipase L1 (2-acylglycerophosphoethanolamine, n-C12:0) (periplasm) (rxn08803), EC 3.1.1.5
   H2O + 1-Acyl-sn-glycero-3-phosphoethanolamine dodecanoyl -> H+ + Glycerophosphoethanolamine + ddca  (cytosol)

318. Lysophospholipase L1 (2-acylglycerophosphoethanolamine, n-C14:0) (periplasm) (rxn08804), EC 3.1.1.5
   H2O + 1-Acyl-sn-glycero-3-phosphoethanolamine tetradecanoyl -> H+ + Glycerophosphoethanolamine + Myristic acid  (cytosol)

319. Lysophospholipase L1 (2-acylglycerophosphoethanolamine, n-C14:1) (periplasm) (rxn08805), EC 3.1.1.5
   H2O + 1-Acyl-sn-glycero-3-phosphoethanolamine tetradec-7-enoyl -> H+ + Glycerophosphoethanolamine + tetradecenoate  (cytosol)

320. Lysophospholipase L1 (2-acylglycerophosphoethanolamine, n-C16:0) (periplasm) (rxn08806), EC 3.1.1.5
   H2O + 1-Acyl-sn-glycero-3-phosphoethanolamine hexadecanoyl -> H+ + Palmitate + Glycerophosphoethanolamine  (cytosol)

321. Lysophospholipase L1 (2-acylglycerophosphoethanolamine, n-C16:1) (periplasm) (rxn08807), EC 3.1.1.5
   H2O + 1-Acyl-sn-glycero-3-phosphoethanolamine hexadec-9-enoyl -> H+ + Glycerophosphoethanolamine + hexadecenoate  (cytosol)

322. Lysophospholipase L1 (2-acylglycerophosphoethanolamine, n-C18:0) (periplasm) (rxn08808), EC 3.1.1.5
   H2O + H+ + L-2-Lysophosphatidylethanolamine -> Glycerophosphoethanolamine + ocdca  (cytosol)

323. Lysophospholipase L1 (2-acylglycerophosphoethanolamine, n-C18:1) (periplasm) (rxn08809), EC 3.1.1.5
   H2O + L-2-Lysophosphatidylethanolamine -> H+ + Glycerophosphoethanolamine + octadecenoate  (cytosol)

324. Lysophospholipase L1 (2-acylglycerophosphoglycerol, n-C12:0) (periplasm) (rxn08810), EC 3.1.1.5
   H2O + 1-Acyl-sn-glycero-3-phosphoglycerol dodecanoyl -> H+ + ddca + Glycerophosphoglycerol  (cytosol)

325. Glycerophosphodiester phosphodiesterase (Glycerophosphoglycerol) (rxn08669), EC 3.1.4.46
   H2O + Glycerophosphoglycerol -> Glycerol-3-phosphate + Glycerol  (cytosol)

326. Lysophospholipase L1 (2-acylglycerophosphoglycerol, n-C14:0) (periplasm) (rxn08811), EC 3.1.1.5
   H2O + 1-Acyl-sn-glycero-3-phosphoglycerol tetradecanoyl -> H+ + Glycerophosphoglycerol + Myristic acid  (cytosol)

327. Lysophospholipase L1 (2-acylglycerophosphoglycerol, n-C14:1) (periplasm) (rxn08812), EC 3.1.1.5
   H2O + 1-Acyl-sn-glycero-3-phosphoglycerol tetradec-7-enoyl -> H+ + Glycerophosphoglycerol + tetradecenoate  (cytosol)

328. Lysophospholipase L1 (2-acylglycerophosphoglycerol, n-C16:0) (periplasm) (rxn08813), EC 3.1.1.5
   H2O + 1-Acyl-sn-glycero-3-phosphoglycerol hexadecanoyl -> H+ + Palmitate + Glycerophosphoglycerol  (cytosol)

329. Lysophospholipase L1 (2-acylglycerophosphoglycerol, n-C16:1) (periplasm) (rxn08814), EC 3.1.1.5
   H2O + 1-Acyl-sn-glycero-3-phosphoglycerol hexadec-9-enoyl -> H+ + Glycerophosphoglycerol + hexadecenoate  (cytosol)

330. Lysophospholipase L1 (2-acylglycerophosphoglycerol, n-C18:0) (periplasm) (rxn08815), EC 3.1.1.5
   H2O + 1-Acyl-sn-glycero-3-phosphoglycerol octadecanoyl -> H+ + ocdca + Glycerophosphoglycerol  (cytosol)

331. Lysophospholipase L1 (2-acylglycerophosphoglycerol, n-C18:1) (periplasm) (rxn08816), EC 3.1.1.5
   H2O + 1-Acyl-sn-glycero-3-phosphoglycerol octadec-11-enoyl -> H+ + Glycerophosphoglycerol + octadecenoate  (cytosol)

332. Lysophospholipase L2 (2-acylglycerophosphotidate, n-C12:0) (rxn08817), EC 3.1.1.5
   H2O + 2-dodecanoyl-sn-glycerol 3-phosphate -> H+ + Glycerol-3-phosphate + ddca  (cytosol)

333. Lysophospholipase L2 (2-acylglycerophosphotidate, n-C14:0) (rxn08818), EC 3.1.1.5
   H2O + 2-tetradecanoyl-sn-glycerol 3-phosphate -> H+ + Glycerol-3-phosphate + Myristic acid  (cytosol)

334. Lysophospholipase L2 (2-acylglycerophosphotidate, n-C14:1) (rxn08819), EC 3.1.1.5
   H2O + 2-tetradec-7-enoyl-sn-glycerol 3-phosphate -> H+ + Glycerol-3-phosphate + tetradecenoate  (cytosol)

335. Lysophospholipase L2 (2-acylglycerophosphotidate, n-C16:0) (rxn08820), EC 3.1.1.5
   H2O + 2-hexadecanoyl-sn-glycerol 3-phosphate -> H+ + Glycerol-3-phosphate + Palmitate  (cytosol)

336. Lysophospholipase L2 (2-acylglycerophosphotidate, n-C16:1) (rxn08821), EC 3.1.1.5
   H2O + 2-hexadec-9-enoyl-sn-glycerol 3-phosphate -> H+ + Glycerol-3-phosphate + hexadecenoate  (cytosol)

337. Lysophospholipase L2 (2-acylglycerophosphotidate, n-C18:0) (rxn08822), EC 3.1.1.5
   H2O + 2-octadecanoyl-sn-glycerol 3-phosphate -> H+ + Glycerol-3-phosphate + ocdca  (cytosol)

338. Lysophospholipase L2 (2-acylglycerophosphotidate, n-C18:1) (rxn08823), EC 3.1.1.5
   H2O + 2-octadec-11-enoyl-sn-glycerol 3-phosphate -> H+ + Glycerol-3-phosphate + octadecenoate  (cytosol)

339. Lysophospholipase L2 (2-acylglycerophosphoethanolamine, n-C12:0) (rxn08838), EC 3.1.1.5
   H2O + 2-Acyl-sn-glycero-3-phosphoethanolamine dodecanoyl -> H+ + Glycerophosphoethanolamine + ddca  (cytosol)

340. Lysophospholipase L2 (2-acylglycerophosphoethanolamine, n-C14:0) (rxn08839), EC 3.1.1.5
   H2O + 2-Acyl-sn-glycero-3-phosphoethanolamine tetradecanoyl -> H+ + Glycerophosphoethanolamine + Myristic acid  (cytosol)

341. Lysophospholipase L2 (2-acylglycerophosphoethanolamine, n-C14:1) (rxn08840), EC 3.1.1.5
   H2O + 2-Acyl-sn-glycero-3-phosphoethanolamine tetradec-7-enoyl -> H+ + Glycerophosphoethanolamine + tetradecenoate  (cytosol)

342. Lysophospholipase L2 (2-acylglycerophosphoethanolamine, n-C16:0) (rxn08841), EC 3.1.1.5
   H2O + 2-Acyl-sn-glycero-3-phosphoethanolamine (n-C16:0) -> H+ + Palmitate + Glycerophosphoethanolamine  (cytosol)

343. Lysophospholipase L2 (2-acylglycerophosphoethanolamine, n-C16:1) (rxn08842), EC 3.1.1.5
   H2O + 2-Acyl-sn-glycero-3-phosphoethanolamine hexadec-9-enoyl -> H+ + Glycerophosphoethanolamine + hexadecenoate  (cytosol)

344. Lysophospholipase L2 (2-acylglycerophosphoethanolamine, n-C18:0) (rxn08843), EC 3.1.1.5
   H2O + 2-Acyl-sn-glycero-3-phosphoethanolamine (n-C18:0) -> H+ + Glycerophosphoethanolamine + ocdca  (cytosol)

345. Lysophospholipase L2 (2-acylglycerophosphoethanolamine, n-C18:1) (rxn08844), EC 3.1.1.5
   H2O + 2-Acyl-sn-glycero-3-phosphoethanolamine octadec-11-enoyl -> H+ + Glycerophosphoethanolamine + octadecenoate  (cytosol)

346. Lysophospholipase L2 (2-acylglycerophosphoglycerol, n-C12:0) (rxn08845), EC 3.1.1.5
   H2O + 2-Acyl-sn-glycero-3-phosphoglycerol dodecanoyl -> H+ + ddca + Glycerophosphoglycerol  (cytosol)

347. Lysophospholipase L2 (2-acylglycerophosphoglycerol, n-C14:0) (rxn08846), EC 3.1.1.5
   H2O + 2-Acyl-sn-glycero-3-phosphoglycerol tetradecanoyl -> H+ + Glycerophosphoglycerol + Myristic acid  (cytosol)

348. Lysophospholipase L2 (2-acylglycerophosphoglycerol, n-C14:1) (rxn08847), EC 3.1.1.5
   H2O + 2-Acyl-sn-glycero-3-phosphoglycerol tetradec-7-enoyl -> H+ + Glycerophosphoglycerol + tetradecenoate  (cytosol)

349. Lysophospholipase L2 (2-acylglycerophosphoglycerol, n-C16:0) (rxn08848), EC 3.1.1.5
   H2O + 2-Acyl-sn-glycero-3-phosphoglycerol hexadecanoyl -> H+ + Palmitate + Glycerophosphoglycerol  (cytosol)

350. Lysophospholipase L2 (2-acylglycerophosphoglycerol, n-C16:1) (rxn08849), EC 3.1.1.5
   H2O + 2-Acyl-sn-glycero-3-phosphoglycerol hexadec-9-enoyl -> H+ + Glycerophosphoglycerol + hexadecenoate  (cytosol)

351. Lysophospholipase L2 (2-acylglycerophosphoglycerol, n-C18:0) (rxn08850), EC 3.1.1.5
   H2O + 2-Acyl-sn-glycero-3-phosphoglycerol octadecanoyl -> H+ + ocdca + Glycerophosphoglycerol  (cytosol)

352. Lysophospholipase L2 (2-acylglycerophosphoglycerol, n-C18:1) (rxn08851), EC 3.1.1.5
   H2O + 2-Acyl-sn-glycero-3-phosphoglycerol octadec-11-enoyl -> H+ + Glycerophosphoglycerol + octadecenoate  (cytosol)

353. Lysyl-tRNA synthetase (rxn08857), EC 6.1.1.6
   ATP + L-Lysine + H+ + tRNA(Lys) -> PPi + AMP + L-Lysine-tRNA (Lys)  (cytosol)

354. murein L,D-carboxypeptidase (murein5px4p) (periplasm) (rxn08926), EC 3.4.17.13
   H2O + two disacharide linked murein units, pentapeptide crosslinked tetrapeptide (A2pm->D-ala) (middle of chain) <-> Ala-Ala + two disacharide linked murein units, tripeptide crosslinked tetrapeptide (A2pm->D-ala) (middle of chain)  (cytosol)

355. murein L,D-carboxypeptidase (murein5p5p) (periplasm) (rxn08928), EC 3.4.17.13
   H2O + two linked disacharide pentapeptide murein units (uncrosslinked, middle of chain) <-> Ala-Ala + two linked disacharide pentapeptide and tripeptide murein units (uncrosslinked, middle of chain)  (cytosol)

356. murein L,D-carboxypeptidase (murein5px3p) (periplasm) (rxn08930), EC 3.4.17.13
   H2O + two disacharide linked murein units, pentapeptide corsslinked tripeptide (A2pm->A2pm) (middle of chain) <-> Ala-Ala + two disacharide linked murein units, tripeptide crosslinked tripeptide (A2pm->A2pm) (middle of chain)  (cytosol)

357. Nucleoside triphosphate tripolyhydrolase (rxn09016), EC 3.1.5.1
   H2O + GTP -> H+ + Guanosine + Triphosphate  (cytosol)

358. Sulfate adenyltransferase (rxn09240), EC 2.7.7.4
   H2O + ATP + GTP + Sulfate -> Phosphate + PPi + GDP + APS  (cytosol)

359. 1,4-alpha-glucan branching enzyme (rxn09399), EC 2.4.1.18
   Amylose <-> Glycogen  (cytosol)

360. cpd00155 phosphorylase (rxn05740), EC 2.4.1.1
   Phosphate + H+ + Glycogen <-> Glucose-1-phosphate + glycogen(n-1)  (cytosol)

361. glycogen phosphorylase (rxn10363), EC 2.4.1.1
   Phosphate + H+ + branching glycogen <-> Glucose-1-phosphate + glycogen(n-1)branch  (cytosol)

362. glycogen synthase (ADPGlc) (rxn08615), EC 2.4.1.21
   ADPglucose + glycogen(n-1) <-> ADP + Glycogen  (cytosol)

363. 1,4-alpha-glucan branching enzyme (glycogen -> bglycogen) (rxn08605), EC 2.4.1.18
   Glycogen <-> branching glycogen  (cytosol)

364. glycogen synthase (UDPGlc) (rxn09398), EC 2.4.1.11
   UDP-glucose + glycogen(n-1) <-> UDP + Glycogen  (cytosol)

365. glutamate-5-semialdehyde dehydrogenase (rxn09412), EC 1.2.1.41
   NADH + L-Glutamyl 5-phosphate <-> NAD + Phosphate + L-Glutamate5-semialdehyde  (cytosol)

366. fatty-acid--CoA ligase (n-C26:0), peroxisomal (rxn09445), EC 6.2.1.3
   ATP + CoA + H+ + hexacosanoate -> PPi + AMP + Hexacosanoyl-CoA  (cytosol)

367. fatty-acid--CoA ligase (n-C24:0), peroxisomal (rxn09446), EC 6.2.1.3
   ATP + CoA + H+ + tetracosanoate -> PPi + AMP + Lignoceroyl-CoA  (cytosol)

368. fatty-acid--CoA ligase (octadecynoate) (rxn09447), EC 6.2.1.3
   ATP + CoA + H+ + octadecynoate -> PPi + AMP + Octadecynoyl-CoA  (cytosol)

369. 3-hydroxyacyl-CoA dehydratase (3-hydroxyhexacosyl-CoA), peroxisomal (rxn09473), EC 4.2.1.17
   H2O + trans-Hexacos-2-enoyl-CoA <-> (S)-3-Hydroxyhexacosyl-CoA  (cytosol)

370. biotin synthase (rxn09531), EC 2.8.1.6
   S + Dethiobiotin -> 2 H+ + BIOT  (cytosol)

371. dihydroxy-acid dehydratase (2,3-dihydroxy-3-methylpentanoate) (rxn09889), EC 4.2.1.9
   2,3-Dihydroxy-3-methylvalerate -> H2O + (R)-2-Oxo-3-methylpentanoate  (cytosol)

372. alpha-amylase (rxn09952), EC 3.2.1.1
   Starch <-> Dextrin  (cytosol)

373. alpha-N-arabinofuranosidase (rxn09988), EC 3.2.1.55
   2 H2O + Arabinan <-> 3 L-Arabinose  (cytosol)

374. Salicin 6-phosphate glucohydrolase (rxn09992), EC 3.2.1.86
   H2O + Salicin-6P -> D-glucose-6-phosphate + Saligenin  (cytosol)

375. xylan 1,4-beta-xylosidase (rxn09995), EC 3.2.1.37
   H2O + 1,4-beta-D-Xylan <-> Xylose  (cytosol)

376. fatty-acid--CoA ligase (Iso-C16:1) (rxn10019), EC 6.2.1.3
   ATP + CoA + Fatty acid (Iso-C16:1) -> PPi + AMP + Iso-C16:1 CoA  (cytosol)

377. fatty-acid--CoA ligase (anteiso-C17:1) (rxn10020), EC 6.2.1.3
   ATP + CoA + Fatty acid (Anteiso-C17:1) -> PPi + AMP + Anteiso-C17:1 CoA  (cytosol)

378. fatty-acid--CoA ligase (Iso-C17:1) (rxn10021), EC 6.2.1.3
   ATP + CoA + Fatty acid (Iso-C17:1) -> PPi + AMP + Iso-C17:1 CoA  (cytosol)

379. dCMP deaminase (CMP) (rxn10054), EC 3.5.4.12
   H2O + CMP + H+ -> NH3 + UMP  (cytosol)

380. NAD kinase (GTP) (rxn10056), EC 2.7.1.23
   NAD + GTP -> NADP + GDP  (cytosol)

381. NAD kinase (dGTP) (rxn10058), EC 2.7.1.23
   NAD + dGTP -> NADP + dGDP  (cytosol)

382. NAD kinase (dTTP) (rxn10060), EC 2.7.1.23
   NAD + TTP -> NADP + dTDP  (cytosol)

383. cob(I)alamin adenosyltransferase (rxn10091), EC 2.5.1.17
   H2O + ATP + Cbl <-> Phosphate + PPi + Calomide  (cytosol)

384. Phosphatidylglycerol phosphate phosphatase (Ecoli) (rxn10107), EC 3.1.3.27
   H2O + Phosphatidylglycerophosphate -> Phosphate + H+ + Phospatidylglycerol (Ecoli)  (cytosol)

385. CDP-glycerol:poly(glycerophosphate) glycerophosphotransferase (rxn10192), EC 2.7.8.12
   45 CDPglycerol + N-Acetyl-beta-D-mannosaminyl-1,4-N-acetyl-D- glucosaminyldiphosphoundecaprenol -> 45 CMP + Prenol-45n teichoic acid  (cytosol)

386. Poly(glycerol-phosphate) alpha-glucosyltransferase (rxn10193), EC 2.4.1.52
   45 UDP-glucose + Prenol-45n teichoic acid -> 45 UDP + Prenol-45n teichoic acid-glucose substituted  (cytosol)

387. isoheptadecanoyl-phosphatidylserine decarboxylase (rxn10232), EC 4.1.1.65
   CO2 + Diisoheptadecanoylphosphatidylethanolamine -> 2 H+ + Diisoheptadecanoylphosphatidylserine  (cytosol)

388. anteisoheptadecanoyl-phosphatidylserine decarboxylase (rxn10233), EC 4.1.1.65
   CO2 + Dianteisoheptadecanoylphosphatidylethanolamine -> 2 H+ + Dianteisoheptadecanoylphosphatidylserine  (cytosol)

389. isotetradecanoyl-phosphatidylserine decarboxylase (rxn10234), EC 4.1.1.65
   CO2 + Diisotetradecanoylphosphatidylethanolamine -> 2 H+ + Diisotetradecanoylphosphatidylserine  (cytosol)

390. isopentadecanoyl-phosphatidylserine decarboxylase (rxn10235), EC 4.1.1.65
   CO2 + Diisopentadecanoylphosphatidylethanolamine -> 2 H+ + Diisopentadecanoylphosphatidylserine  (cytosol)

391. anteisopentadecanoyl-phosphatidylserine decarboxylase (rxn10236), EC 4.1.1.65
   CO2 + Dianteisopentadecanoylphosphatidylethanolamine -> 2 H+ + Dianteisopentadecanoylphosphatidylserine  (cytosol)

392. isohexadecanoyl-phosphatidylserine decarboxylase (rxn10237), EC 4.1.1.65
   CO2 + Diisohexadecanoylphosphatidylethanolamine -> 2 H+ + Diisohexadecanoylphosphatidylserine  (cytosol)

393. isoheptadecanoyl-Diacylglycerol kinase (rxn10253), EC 2.7.1.107
   ATP + 1,2-Diisoheptadecanoyl-sn-glycerol -> ADP + 1,2-diisoheptadecanoyl-sn-glycerol 3-phosphate  (cytosol)

394. anteisoheptadecanoyl-Diacylglycerol kinase (rxn10254), EC 2.7.1.107
   ATP + 1,2-Dianteisoheptadecanoyl-sn-glycerol -> ADP + 1,2-dianteisoheptadecanoyl-sn-glycerol 3-phosphate  (cytosol)

395. isotetradecanoyl-Diacylglycerol kinase (rxn10255), EC 2.7.1.107
   ATP + 1,2-Diisotetradecanoyl-sn-glycerol -> ADP + 1,2-diisotetradecanoyl-sn-glycerol 3-phosphate  (cytosol)

396. isopentadecanoyl-Diacylglycerol kinase (rxn10256), EC 2.7.1.107
   ATP + 1,2-Diisopentadecanoyl-sn-glycerol -> ADP + 1,2-diisopentadecanoyl-sn-glycerol 3-phosphate  (cytosol)

397. anteisopentadecanoyl-Diacylglycerol kinase (rxn10257), EC 2.7.1.107
   ATP + 1,2-Dianteisopentadecanoyl-sn-glycerol -> ADP + 1,2-dianteisopentadecanoyl-sn-glycerol 3-phosphate  (cytosol)

398. isohexadecanoyl-Diacylglycerol kinase (rxn10258), EC 2.7.1.107
   ATP + 1,2-Diisohexadecanoyl-sn-glycerol -> ADP + 1,2-diisohexadecanoyl-sn-glycerol 3-phosphate  (cytosol)

399. palmitoyl-lipoteichoic acid synthesis (n=24), linked, unsubstituted (rxn10289), EC 2.7.8.12
   24 CDPglycerol + Diglucosyl-1,2 dipalmitoylglycerol -> 24 CMP + Palmitoyllipoteichoic acid (n=24), linked, unsubstituted  (cytosol)

400. palmitoyl-lipoteichoic acid synthesis (n=24), linked, glucose substituted (rxn10298), EC 2.4.1.52
   24 UDP-glucose + Palmitoyllipoteichoic acid (n=24), linked, unsubstituted -> 24 UDP + Palmitoyllipoteichoic acid (n=24), linked, glucose substituted  (cytosol)

401. myristoyl-lipoteichoic acid synthesis (n=24), linked, unsubstituted (rxn10290), EC 2.7.8.12
   24 CDPglycerol + Diglucosyl-1,2 dimyristoylglycerol -> 24 CMP + Myristoyllipoteichoic acid (n=24), linked, unsubstituted  (cytosol)

402. myristoyl-lipoteichoic acid synthesis (n=24), linked, glucose substituted (rxn10299), EC 2.4.1.52
   24 UDP-glucose + Myristoyllipoteichoic acid (n=24), linked, unsubstituted -> 24 UDP + Myristoyllipoteichoic acid (n=24), linked, glucose substituted  (cytosol)

403. stearoyl-lipoteichoic acid synthesis (n=24), linked, unsubstituted (rxn10291), EC 2.7.8.12
   24 CDPglycerol + Diglucosyl-1,2 distearoylglycerol -> 24 CMP + Stearoyllipoteichoic acid (n=24), linked, unsubstituted  (cytosol)

404. stearoyl-lipoteichoic acid synthesis (n=24), linked, glucose substituted (rxn10300), EC 2.4.1.52
   24 UDP-glucose + Stearoyllipoteichoic acid (n=24), linked, unsubstituted -> 24 UDP + Stearoyllipoteichoic acid (n=24), linked, glucose substituted  (cytosol)

405. isoheptadecanoyl-lipoteichoic acid synthesis (n=24), linked, unsubstituted (rxn10292), EC 2.7.8.12
   24 CDPglycerol + Diglucosyl-1,2 diisoheptadecanoylglycerol -> 24 CMP + Isoheptadecanoyllipoteichoic acid (n=24), linked, unsubstituted  (cytosol)

406. isoheptadecanoyl-lipoteichoic acid synthesis (n=24), linked, glucose substituted (rxn10301), EC 2.4.1.52
   24 UDP-glucose + Isoheptadecanoyllipoteichoic acid (n=24), linked, unsubstituted -> 24 UDP + Isoheptadecanoyllipoteichoic acid (n=24), linked, glucose substituted  (cytosol)

407. anteisoheptadecanoyl-lipoteichoic acid synthesis (n=24), linked, unsubstituted (rxn10293), EC 2.7.8.12
   24 CDPglycerol + Diglucosyl-1,2 dianteisoheptadecanoylglycerol -> 24 CMP + Anteisoheptadecanoyllipoteichoic acid (n=24), linked, unsubstituted  (cytosol)

408. anteisoheptadecanoyl-lipoteichoic acid synthesis (n=24), linked, glucose substituted (rxn10302), EC 2.4.1.52
   24 UDP-glucose + Anteisoheptadecanoyllipoteichoic acid (n=24), linked, unsubstituted -> 24 UDP + Anteisoheptadecanoyllipoteichoic acid (n=24), linked, glucose substituted  (cytosol)

409. isotetradecanoyl-lipoteichoic acid synthesis (n=24), linked, unsubstituted (rxn10294), EC 2.7.8.12
   24 CDPglycerol + Diglucosyl-1,2 diisotetradecanoylglycerol -> 24 CMP + Isotetradecanoyllipoteichoic acid (n=24), linked, unsubstituted  (cytosol)

410. isotetradecanoyl-lipoteichoic acid synthesis (n=24), linked, glucose substituted (rxn10303), EC 2.4.1.52
   24 UDP-glucose + Isotetradecanoyllipoteichoic acid (n=24), linked, unsubstituted -> 24 UDP + Isotetradecanoyllipoteichoic acid (n=24), linked, glucose substituted  (cytosol)

411. isopentadecanoyl-lipoteichoic acid synthesis (n=24), linked, unsubstituted (rxn10295), EC 2.7.8.12
   24 CDPglycerol + Diglucosyl-1,2 diisopentadecanoylglycerol -> 24 CMP + Isopentadecanoyllipoteichoic acid (n=24), linked, unsubstituted  (cytosol)

412. isopentadecanoyl-lipoteichoic acid synthesis (n=24), linked, glucose substituted (rxn10304), EC 2.4.1.52
   24 UDP-glucose + Isopentadecanoyllipoteichoic acid (n=24), linked, unsubstituted -> 24 UDP + Isopentadecanoyllipoteichoic acid (n=24), linked, glucose substituted  (cytosol)

413. anteisopentadecanoyl-lipoteichoic acid synthesis (n=24), linked, unsubstituted (rxn10296), EC 2.7.8.12
   24 CDPglycerol + Diglucosyl-1,2 dianteisopentadecanoylglycerol -> 24 CMP + Anteisopentadecanoyllipoteichoic acid (n=24), linked, unsubstituted  (cytosol)

414. anteisopentadecanoyl-lipoteichoic acid synthesis (n=24), linked, glucose substituted (rxn10305), EC 2.4.1.52
   24 UDP-glucose + Anteisopentadecanoyllipoteichoic acid (n=24), linked, unsubstituted -> 24 UDP + Anteisopentadecanoyllipoteichoic acid (n=24), linked, glucose substituted  (cytosol)

415. isohexadecanoyl-lipoteichoic acid synthesis (n=24), linked, unsubstituted (rxn10297), EC 2.7.8.12
   24 CDPglycerol + Diglucosyl-1,2 diisohexadecanoylglycerol -> 24 CMP + Isohexadecanoyllipoteichoic acid (n=24), linked, unsubstituted  (cytosol)

416. isohexadecanoyl-lipoteichoic acid synthesis (n=24), linked, glucose substituted (rxn10306), EC 2.4.1.52
   24 UDP-glucose + Isohexadecanoyllipoteichoic acid (n=24), linked, unsubstituted -> 24 UDP + Isohexadecanoyllipoteichoic acid (n=24), linked, glucose substituted  (cytosol)

417. fatty-acid--CoA ligase (Iso-C14:0) (rxn10404), EC 6.2.1.3
   ATP + CoA + H+ + fa1 -> PPi + AMP + Iso-C14:0 CoA  (cytosol)

418. fatty-acid--CoA ligase (anteiso-C15:0) (rxn10405), EC 6.2.1.3
   ATP + CoA + H+ + fa4 -> PPi + AMP + Anteiso-C15:0 CoA  (cytosol)

419. fatty-acid--CoA ligase (Iso-C15:0) (rxn10406), EC 6.2.1.3
   ATP + CoA + H+ + fa3 -> PPi + AMP + Iso-C15:0 CoA  (cytosol)

420. fatty-acid--CoA ligase (Iso-C16:0) (rxn10407), EC 6.2.1.3
   ATP + CoA + H+ + fa6 -> PPi + AMP + Iso-C16:0 CoA  (cytosol)

421. fatty-acid--CoA ligase (anteiso-C17:0) (rxn10408), EC 6.2.1.3
   ATP + CoA + H+ + fa12 -> PPi + AMP + Anteiso-C17:0 CoA  (cytosol)

422. fatty-acid--CoA ligase (Iso-C17:0) (rxn10409), EC 6.2.1.3
   ATP + CoA + H+ + fa11 -> PPi + AMP + Iso-C17:0 CoA  (cytosol)

423. S-Adenosyl-L-methionine:tRNA (uracil-5-)-methyltransferase (rxn11547), EC 2.1.1.35
   S-Adenosyl-L-methionine + tRNA uridine -> S-Adenosyl-homocysteine + H+ + tRNA containing thymine  (cytosol)

424. S-Adenosyl-L-methionine:tRNA (guanine-N1-)-methyltransferase (rxn11548), EC 2.1.1.31
   S-Adenosyl-L-methionine + tRNA guanine -> S-Adenosyl-homocysteine + H+ + tRNA containing N1-methylguanine  (cytosol)

425. S-Adenosyl-L-methionine:tRNA (guanine-N7-)-methyltransferase (rxn11550), EC 2.1.1.33
   S-Adenosyl-L-methionine + tRNA guanine -> S-Adenosyl-homocysteine + tRNA containing N7-methylguanine  (cytosol)

426. rxn11599, EC 3.5.2.6
   H2O + Penicillin G -> H+ + Benzylpenicilloic acid  (cytosol)

427. S-Adenosyl-L-methionine:tRNA (uracil-5-)-methyltransferase (rxn11951), EC 2.1.1.35
   S-Adenosyl-L-methionine + tRNA UpsiC -> S-Adenosyl-homocysteine + H+ + tRNA TpsiC  (cytosol)

428. ferrochelatase (rxn12218)
   Fe2+ + Protoporphyrin <-> Heme + 2 H+  (cytosol)

429. 3-Hydroxybutyryl-CoA-hydratase (rxn13420)
   H2O + Crotonyl-CoA <-> 3-Hydroxybutyryl-CoA  (cytosol)

430. 3-Hydroxybutyryl-CoA-reductase (rxn13421)
   NAD + 3-Hydroxybutyryl-CoA <-> NADH + H+ + Acetoacetyl-CoA  (cytosol)

431. ferredoxin-NADP reductase (rxn13705), EC 1.18.1.2
   NADP + H+ + ferrodoxin (reduced form 4:2) <-> NADPH + ferrodoxin (oxidized form 4:2)  (cytosol)

432. D-lactate dehydrogenase (rxn13717), EC 1.1.2.4
   D-Lactate + Menaquinone 7 -> Pyruvate + mql7  (cytosol)

433. D-lactate dehydrogenase (rxn13718), EC 1.1.2.4
   D-Lactate + methylmenaquinone 7 -> Pyruvate + methymenaquinol 7  (cytosol)

434. proline oxidase (rxn13741), EC 1.5.1.2
   L-Proline + Ubiquinone-8 -> H+ + 1-Pyrroline-5-carboxylate + Ubiquinol-8  (cytosol)

435. Spermidine dehydrogenase (rxn13906)
   4-Aminobutanal + 1,3-Propanediamine + FADH2 -> H2O + FAD + Spermidine  (cytosol)

436. Peptidoglycan subunit synthesis (rxn13936)
   2 Undecaprenyl-diphospho-N-acetylmuramoyl--N-acetylglucosamine-L-ala-D-glu-meso-2-6-diaminopimeloyl-D-ala-D-ala -> 2 H+ + 2 Bactoprenyl diphosphate + two linked disacharide pentapeptide murein units (uncrosslinked, middle of chain)  (cytosol)

437. ATP:N-acetyl-D-hexosamine 1-phosphotransferase (rxn14093), EC 2.7.1.162
   ATP + N-Acetyl-D-hexosamine <-> ADP + N-Acetyl-alpha-D-hexosamine 1-phosphate  (cytosol)

438. [enzyme]-S-sulfanylcysteine:tRNA-uridine sulfurtransferase(ATP-hydrolysing) (rxn14132), EC 2.8.1.4
   ATP + tRNA uridine + C15812 <-> PPi + AMP + C15811 + tRNA containing s2U  (cytosol)

439. ATP:[protein]-L-tyrosine O-phosphotransferase (receptor-type) (rxn06181), EC 2.7.10.1, 2.7.10.2, 2.7.12.1, 2.7.12.2
   ATP + Protein tyrosine -> ADP + Protein tyrosine phosphate  (cytosol)

440. Protein-tyrosine-phosphate phosphohydrolase (rxn06182), EC 3.1.3.48
   H2O + Protein tyrosine phosphate -> Phosphate + H+ + Protein tyrosine  (cytosol)